Gut microbiome atlas model msp_0157: Ascorbate and aldarate metabolism
Organism: Klebsiella aerogenes (metagenomic species pangenome msp_0157)
8 reactions.
The model file names no subsystems; reactions are grouped by the subsystem or pathway that their identifiers have in BiGG, VMH, KEGG or MetaCyc, so a group may be only a fragment of its pathway.

reaction | equation | compartment | EC | gene rule | PMID
5-Dehydro-4-deoxy-D-glucarate tartronate-semialdehyde-lyase | 5-Dehydro-4-deoxy-D-glucarate ⇌ Pyruvate + Tartronate semialdehyde | cytosol | 4.1.2.20 | - | -
rxn02346 | Pyruvate + Tartronate semialdehyde ⇌ 2-Dehydro-3-deoxy-D-glucarate | cytosol | 4.1.2.20 | - | -
L-Gulono-1,4-lactone lactonohydrolase | H2O + L-Gulonolactone → H+ + Gulonate | cytosol | 3.1.1.17, 3.1.1.25 | - | -
L-Dehydroascorbate lactonohydrolase | H2O + Dehydroascorbate → H+ + 2,3-Dioxo-L-gulonate | cytosol | 3.1.1.17 | - | -
rxn07486 | L-Ascorbate + H+ + Protein N-pros-phosphohistidine → Protein histidine + L-Ascorbate 6-phosphate | cytosol | 2.7.1.69 | - | -
L-ascorbate 6-phosphate lactonase | H2O + L-Ascorbate 6-phosphate → 3-keto-L-gulonate-6-phosphate | cytosol | 3.1.1.- | - | -
rxn07489 | H2O + L-Galactose 1-phosphate → Phosphate + H+ + L-Galactose | cytosol | 3.1.3.- | - | -
rxn07490 | NAD + L-Galactose ⇌ NADH + H+ + L-Galactono-1,4-lactone | cytosol | 1.1.1.122 | - | -